One subsystem of KBase model GCF_000024785.1, a genome-scale metabolic model of Gordonia bronchialis DSM 43247: 7 reactions and 7 genes.
The model file names no subsystems; reactions are grouped by the subsystem or pathway that their identifiers have in BiGG, VMH, KEGG or MetaCyc, so a group may be only a fragment of its pathway.

reaction | equation | compartment | EC | gene rule | PMID
1D-myo-Inositol 1-phosphate phosphohydrolase | H2O + Inositol 1-phosphate → Phosphate + L-Inositol | cytosol | 3.1.3.25 | GBRO_RS11155 | -
myo-Inositol-1-phosphate synthase | Inositol 1-phosphate ⇌ D-glucose-6-phosphate | cytosol | - | GBRO_RS23550 | -
2-Deoxy-5-keto-D-gluconic acid 6-phosphate Dihydroxyacetone phosphate-lyase | DKHP ⇌ Glycerone-phosphate + 3-Oxopropanoate | cytosol | 4.1.2.29 | GBRO_RS17945 | -
1D-myo-Inositol 4-phosphate phosphohydrolase | H2O + Inositol 4-phosphate → Phosphate + L-Inositol | cytosol | 3.1.3.25 | GBRO_RS11155 | -
2,4,6/3,5-Pentahydroxycyclohexanone hydro-lyase | 2-Inosose → H2O + DKDI | cytosol | 4.2.1.44 | GBRO_RS17895 and GBRO_RS09785 | -
3D-(3,5/4)-Trihydroxycyclohexane-1,2-dione acylhydrolase (decyclizing) | H2O + DKDI → H+ + 5-Deoxy glucuronic acid | cytosol | 3.7.1.-, 3.7.1.22 | GBRO_RS17955 | -
5-Deoxy-glucuranate isomerase | 5-Deoxy glucuronic acid ⇌ DKH | cytosol | 5.3.1.- | GBRO_RS17950 | -

Subsystem: Inositol phosphate metabolism